867914.5 (emmamglass/PATHGENN): Glycerophospholipid metabolism
Organism: Staphylococcus aureus LAC
16 reactions and 21 genes.
The model file names no subsystems; reactions are grouped by the subsystem or pathway that their identifiers have in BiGG, VMH, KEGG or MetaCyc, so a group may be only a fragment of its pathway.
The model names genes by KEGG entries, such as tbd:Tbd_1474. These are probably homologs, not this organism's own genes.

- Lecithin + H2O ⇌ Choline + H+ + 1,2-diacyl-sn-glycerol 3-phosphate in the cytosol. Phosphatidylcholine phosphatidohydrolase (EC 3.1.4.4), encoded by tbd:Tbd_1474.
- Phosphatidylethanolamine + H2O ⇌ 1,2-diacyl-sn-glycerol 3-phosphate + H+ + Aminoethanol in the cytosol. Phosphatidylethanolamine phosphatidohydrolase (EC 3.1.4.4), encoded by tbd:Tbd_1474.
- CTP + 1,2-diacyl-sn-glycerol 3-phosphate ⇌ PPi + CDP-diacylglycerol in the cytosol. CTP:phosphatidate cytidyltransferase (EC 2.7.7.41), encoded by sau:SA1104.
- CDP-diacylglycerol + Glycerol-3-phosphate ⇌ Phosphatidylglycerophosphate + CMP + H+ in the cytosol. CDPdiacylglycerol:sn-glycerol-3-phosphate 3-phosphatidyltransferase (EC 2.7.8.5), encoded by sau:SA1126.
- H2O + Phosphatidylglycerophosphate ⇌ Phosphate + Phosphatidylglycerol in the cytosol. Phosphatidylglycerophosphate phosphohydrolase (EC 3.1.3.27), encoded by pit:PIN17_A0288.
- 2 Phosphatidylglycerol ⇌ Cardiolipin + Glycerol in the cytosol. cardiolipin synthase (EC 2.7.8.-), encoded by sau:SA1891 or sac:SACOL1351.
- Phosphatidylglycerol + H2O ⇌ H+ + Glycerol-3-phosphate + 1,2-Diacyl-sn-glycerol in the cytosol. Phosphatidylglycerol cholinephosphohydrolase (EC 3.1.4.3), encoded by sam:MW1940 or suf:SARLGA251_18220.
- Glycerol-3-phosphate + CTP ⇌ CDPglycerol + PPi in the cytosol. CTP:sn-glycerol-3-phosphate cytidylyltransferase (EC 2.7.7.39), encoded by sau:SA0597.
- NAD + Glycerol-3-phosphate ⇌ NADH + H+ + Glycerone-phosphate in the cytosol. 1.1.1.8-RXN (EC 1.1.1.94), encoded by sam:MW1363.
- NADP + Glycerol-3-phosphate ⇌ NADPH + H+ + Glycerone-phosphate in the cytosol. Glycerol-3-Phosphate Dehydrogenase (Nad(P)+)-(Nadp) (EC 1.1.1.94), encoded by sam:MW1363.
- FAD + Glycerol-3-phosphate ⇌ Glycerone-phosphate + FADH2 in the cytosol. RXN-6841 (EC 1.1.5.3, 1.1.99.5), encoded by sau:SA1142.
- Geranylgeranyl diphosphate + Glycerol-3-phosphate → sn-3-O-(Geranylgeranyl)glycerol 1-phosphate + PPi + H+ in the cytosol. Geranylgeranyl Diphosphate:Sn-Glyceryl Phosphate Geranylgeranyltransferase (EC 2.5.1.41), encoded by mez:Mtc_2486.
- H2O + Phosphatidylethanolamine ⇌ Phosphoethanolamine + H+ + 1,2-Diacyl-sn-glycerol in the cytosol. Phosphatidylethanolamine Ethanolaminephosphohydrolase (EC 3.1.4.3), encoded by sam:MW1940 or suf:SARLGA251_18220.
- ps_BS + H+ ⇌ CO2 + Phosphatidylethanolamine in the cytosol. Phsophatidyl-L-serine carboxy-lyase (EC 4.1.1.65), encoded by tth:TT_C0815 or lst:LSS_02669 or lbl:LBL_1850.
- Glycerophosphoethanolamine + H2O → H+ + Glycerol-3-phosphate + Aminoethanol in the cytosol. Glycerophosphodiester phosphodiesterase (Glycerophosphoethanolamine) (EC 3.1.4.2, 3.1.4.46), encoded by sac:SACOL1130 or sau:SA0036 or sau:SA0820 or sac:SACOL1770 or sac:SACOL0207 or bcf:bcf_13095.
- Glycerophosphocholine + H2O → H+ + Glycerol-3-phosphate + Choline in the cytosol. Sn-Glycero-3-Phosphocholine Glycerophosphohydrolase (EC 3.1.4.2, 3.1.4.46), encoded by sac:SACOL1130 or sau:SA0036 or sau:SA0820 or sac:SACOL1770 or sac:SACOL0207 or bcf:bcf_13095.

Genes: tbd:Tbd_1474, sau:SA0597, tth:TT_C0815, lst:LSS_02669, lbl:LBL_1850, sau:SA1891, sac:SACOL1351, sam:MW1363, sac:SACOL1130, sau:SA0036, sau:SA0820, sac:SACOL1770, sac:SACOL0207, bcf:bcf_13095, sau:SA1142, sau:SA1126, pit:PIN17_A0288, mez:Mtc_2486, sam:MW1940, suf:SARLGA251_18220, sau:SA1104